One subsystem of Haemophilus_parainfluenzae (ChildrenGutMicrobialGEMs), a genome-scale metabolic model of Parahaemophilus parainfluenzae: 6 reactions.

- H2O + Bactoprenyl diphosphate => H+ + Phosphate + Undecaprenylphosphate in the cytosol. Undecaprenyl-diphosphate phosphohydrolase (EC 3.6.1.27), encoded by unknown gene. KEGG R05627.
- UDP-N-acetylmuramoyl-L-alanyl-D-glutamyl-6-carboxy-L-lysyl-D-alanyl- D-alanine + Undecaprenylphosphate <=> UMP + Undecaprenyl-diphospho-N-acetylmuramoyl-L-alanyl-D-glutamyl-meso-2-6-diaminopimeloyl-D-alanyl-D-alanine in the cytosol. UDPMurAc(oyl-L-Ala-D-gamma-Glu-L-Lys-D-Ala-D-Ala):undecaprenyl- (EC 2.7.8.13), no gene assigned. KEGG R05630.
- Undecaprenylphosphate + UDPMurAc(oyl-L-Ala-D-gamma-Glu-L-Lys-D-Ala-D-Ala) <=> UMP + MurAc(oyl-L-Ala-D-gamma-Glu-L-Lys-D-Ala-D-Ala)-diphospho- undecaprenol in the cytosol. UDPMurAc(oyl-L-Ala-D-gamma-Glu-L-Lys-D-Ala-D-Ala):undecaprenyl- (EC 2.7.8.13), no gene assigned. KEGG R05629.
- UDP-N-acetylglucosamine + MurAc(oyl-L-Ala-D-gamma-Glu-L-Lys-D-Ala-D-Ala)-diphospho- undecaprenol <=> UDP + Undecaprenyl-diphospho-N-acetylmuramoyl-(N-acetylglucosamine)-L-alanyl-gamma-D-glutamyl-L-lysyl-D-alanyl-D-alanine in the cytosol. UDP-N-acetylglucosamine-N-acetylmuramyl-(pentapeptide)pyrophosphoryl-undecaprenol N-acetylglucosamine transferase (EC 2.4.1.227), no gene assigned. KEGG R05662.
- ATP + NH3 + Undecaprenyl-diphospho-N-acetylmuramoyl-(N-acetylglucosamine)-L-alanyl-gamma-D-glutamyl-L-lysyl-D-alanyl-D-alanine => H+ + ADP + Phosphate + Undecaprenyl-diphospho-N-acetylmuramoyl-(N-acetylglucosamine)-L-alanyl-D-isoglutaminyl-L-lysyl-D-alanyl-D-alanine in the cytosol. Undecaprenyl-diphospho-N-acetylmuramoyl-(N-acetylglucosamine)- (EC 6.3.1.2), no gene assigned. KEGG R05030.
- UDP-N-acetylglucosamine + Undecaprenyl-diphospho-N-acetylmuramoyl-L-alanyl-D-glutamyl-meso-2-6-diaminopimeloyl-D-alanyl-D-alanine <=> Undecaprenyl-diphospho-N-acetylmuramoyl--N-acetylglucosamine-L-ala-D-glu-meso-2-6-diaminopimeloyl-D-ala-D-ala + UDP in the cytosol. UDP-N-acetylglucosamine-N-acetylmuramyl-(pentapeptide)pyrophosphoryl-undecaprenol N-acetylglucosamine transferase (EC 2.4.1.227), no gene assigned. KEGG R05032.

Subsystem: Peptidoglycan biosynthesis